One subsystem of AGORA2 Bifidobacterium bifidum LMG 13195, a genome-scale metabolic model of Bifidobacterium bifidum LMG 13195, version 2.01: 10 reactions and 15 genes.

1. Carbamoyl-Phosphate Synthase (Glutamine-Hydrolysing), EC 6.3.5.5
   2 ATP + L-glutamine + Water + Bicarbonate -> 2 ADP + Carbamoyl phosphate + L-glutamate + 2 proton + hydrogenphosphate  (cytosol)
   Genes: 1207542.3.163_1.peg or 1207542.3.164_4.peg

2. aspartate carbamoyltransferase, EC 2.1.3.2
   L-aspartate + Carbamoyl phosphate -> N-Carbamoyl-L-aspartate + proton + hydrogenphosphate  (cytosol)
   Genes: 1207542.3.978_5.peg

3. Dihydroorotase, EC 3.5.2.3
   (S)-dihydroorotate + Water <-> N-Carbamoyl-L-aspartate + proton  (cytosol)
   Genes: 1207542.3.976_6.peg

4. CTP Synthase (Glutamine), EC 6.3.4.2
   ATP + L-glutamine + Water + UTP -> ADP + CTP + L-glutamate + 2 proton + hydrogenphosphate  (cytosol)
   Genes: 1207542.3.1089_19.peg

5. dihydoorotic acid dehydrogenase (quinone8), EC 1.3.5.2
   (S)-dihydroorotate + Ubiquinone-8 -> Orotate + Ubiquinol-8  (cytosol)
   Genes: 1207542.3.1454_7.peg or 1207542.3.68_7.peg

6. Orotidine-5-phosphate pyrophosphate phosphoribosyltransferase, EC 2.4.2.10
   Orotate + 5-Phospho-alpha-D-ribose 1-diphosphate -> Orotidine 5-phosphate + Diphosphate  (cytosol)
   Genes: 1207542.3.972_13.peg

7. Orotidine-5-Phosphate Decarboxylase, EC 4.1.1.23
   proton + Orotidine 5-phosphate -> Carbon dioxide + UMP  (cytosol)
   Genes: 1207542.3.162_14.peg or 1207542.3.975_14.peg

8. dihydroorotic acid (menaquinone-8), EC 1.3.5.2
   (S)-dihydroorotate + Menaquinone 8 -> Menaquinol 8 + Orotate  (cytosol)
   Genes: 1207542.3.1454_7.peg or 1207542.3.68_7.peg

9. Uridine Kinase (ATP:Uridine), EC 2.7.1.213, 2.7.1.48
   ATP + Uridine -> ADP + proton + UMP  (cytosol)

10. yUMP synthetase, EC 4.2.1.70
   alpha-D-Ribose 5-phosphate + uracil <-> Water + Pseudouridine 5-phosphate  (cytosol)
   Genes: (LMG13195_RS00855 and (WP_041777801.1 or LMG13195_RS00900)) or (LMG13195_RS07655 and unknown genes and LMG13195_RS04955 and unknown genes

Genes: 1207542.3.978_5.peg, 1207542.3.163_1.peg, 1207542.3.164_4.peg, 1207542.3.1089_19.peg, 1207542.3.1454_7.peg, 1207542.3.68_7.peg, 1207542.3.976_6.peg, 1207542.3.162_14.peg, 1207542.3.975_14.peg, 1207542.3.972_13.peg, LMG13195_RS00855, WP_041777801.1, LMG13195_RS00900, LMG13195_RS07655, LMG13195_RS04955

Subsystem: Pyrimidine synthesis